Exchange/demand reaction in an organism or community that the file does not name
Subsystem of EColiCore2 (ECC2) (klamt-lab/straindesign), a genome-scale metabolic model of an organism or community that the file does not name. It holds 2 reactions.
The model file names no subsystems; reactions are grouped by the subsystem or pathway that their identifiers have in BiGG, VMH, KEGG or MetaCyc, so a group may be only a fragment of its pathway.

Boundary reactions, cytosol, leaves the system: 5#-deoxyribose; S-Adenosyl-4-methylthio-2-oxobutanoate.